Chloroalkane and chloroalkene degradation - Pseudomonas putida F1
KEGG pathway ppf00625
Organism: Pseudomonas putida F1 (Prokaryotes > Bacteria > other Gammaproteobacteria > Pseudomonas)
Genes are placed on KEGG's reference pathway by orthology. The organism may not use every step.
Class: Metabolism > Xenobiotics biodegradation and metabolism

Reactions:
  Formaldehyde => Formate. Formaldehyde + NAD+ + H2O <=> Formate + NADH + H+ (R00604, EC 1.2.1.46). Catalysed by glutathione-independent formaldehyde dehydrogenase: Pput_0350.
  2-Chloroethanol => Chloroacetaldehyde. 2-Chloroethanol + 2 Ferricytochrome c <=> Chloroacetaldehyde + 2 Ferrocytochrome c + 2 H+ (R05285, EC 1.1.2.8). Catalysed by alcohol dehydrogenase (cytochrome c): Pput_3089, Pput_3084.
  Chloroacetaldehyde => Chloroacetic acid. Chloroacetaldehyde + NAD+ + H2O <=> Chloroacetic acid + NADH + H+ (R05286, EC 1.2.1.3). Catalysed by aldehyde dehydrogenase (NAD+): Pput_2043.
  trans-3-Chloro-2-propene-1-ol => trans-3-Chloroallyl aldehyde. trans-3-Chloro-2-propene-1-ol + NAD+ <=> trans-3-Chloroallyl aldehyde + NADH + H+ (R05233, EC 1.1.1.1). Catalysed by S-(hydroxymethyl)glutathione dehydrogenase / alcohol dehydrogenase: Pput_4161; alcohol dehydrogenase, propanol-preferring: Pput_1932.
  trans-3-Chloroallyl aldehyde => trans-3-Chloroacrylic acid. trans-3-Chloroallyl aldehyde + H2O <=> trans-3-Chloroacrylic acid + 2 H+ (R05237, EC 1.2.1.3). Catalysed by aldehyde dehydrogenase (NAD+): Pput_2043.
  cis-3-Chloro-2-propene-1-ol => cis-3-Chloroallyl aldehyde. cis-3-Chloro-2-propene-1-ol + NAD+ <=> cis-3-Chloroallyl aldehyde + NADH + H+ (R05234, EC 1.1.1.1). Catalysed by S-(hydroxymethyl)glutathione dehydrogenase / alcohol dehydrogenase: Pput_4161; alcohol dehydrogenase, propanol-preferring: Pput_1932.
  cis-3-Chloroallyl aldehyde => cis-3-Chloroacrylic acid. cis-3-Chloroallyl aldehyde + H2O <=> cis-3-Chloroacrylic acid + 2 H+ (R05238, EC 1.2.1.3). Catalysed by aldehyde dehydrogenase (NAD+): Pput_2043.
  Trichloroethene => Glyoxylate. Trichloroethene + Oxygen + H2O + NADH + H+ <=> Glyoxylate + 3 Hydrochloric acid + NAD+ (R09151, EC 1.14.12.11). Catalysed by benzene/toluene/chlorobenzene dioxygenase subunit alpha: Pput_2881; benzene/toluene/chlorobenzene dioxygenase subunit beta: Pput_2880; benzene/toluene/chlorobenzene dioxygenase ferredoxin component: Pput_2879; benzene/toluene/chlorobenzene dioxygenase ferredoxin reductase component: Pput_2878.
  Trichloroethene => Formate. Trichloroethene + Oxygen + 2 H2O + NADH + H+ <=> 2 Formate + 3 Hydrochloric acid + NAD+ (R09152, EC 1.14.12.11). Catalysed by benzene/toluene/chlorobenzene dioxygenase subunit alpha: Pput_2881; benzene/toluene/chlorobenzene dioxygenase subunit beta: Pput_2880; benzene/toluene/chlorobenzene dioxygenase ferredoxin component: Pput_2879; benzene/toluene/chlorobenzene dioxygenase ferredoxin reductase component: Pput_2878.
